AGORA2 Streptococcus agalactiae GB00601: NAD metabolism
Organism: Streptococcus agalactiae GB00601
14 reactions and 17 genes.

1. NAD Kinase (NADK), EC 2.7.1.23
   ATP + Nicotinamide adenine dinucleotide → ADP + proton + Nicotinamide adenine dinucleotide phosphate  (cytosol)
   Genes: SAG0332_RS114270

2. NAD kinase (dTTP) (NADK2), EC 2.7.1.23
   dTTP + Nicotinamide adenine dinucleotide → dTDP + proton + Nicotinamide adenine dinucleotide phosphate  (cytosol)
   Genes: SAG0332_RS114270

3. nicotinamide-nucleotide adenylyltransferase (NMNAT), EC 2.7.7.1, 2.7.7.18
   ATP + proton + NMN → Nicotinamide adenine dinucleotide + Diphosphate  (cytosol)
   Genes: SAG0332_RS112900

4. NMN phosphatase (NMNPH), EC 3.1.3.2
   ADP + proton + NMN → ATP + N-Ribosylnicotinamide  (cytosol)
   Genes: SAG0332_RS117305

5. Purine-Nucleoside Phosphorylase (PNP), EC 2.4.2.-, 2.4.2.1
   hydrogenphosphate + N-Ribosylnicotinamide ⇌ proton + Nicotinamide + alpha-D-Ribose 1-phosphate  (cytosol)
   Genes: (SAG0332_RS115520 or SAG0332_RS115530) or SAG0332_RS115520 or (deoD [WP_000022113.1] or WP_000173383.1)

6. nicotinamidase (NNAM), EC 3.5.1.19
   Water + Nicotinamide → Nicotinate + Ammonium  (cytosol)
   Genes: SAG0332_RS112960

7. NAPRTase (NAPRT), EC 2.4.2.11
   proton + Nicotinate + 5-Phospho-alpha-D-ribose 1-diphosphate → Nicotinate D-ribonucleotide + Diphosphate  (cytosol)
   Genes: WP_000276178.1 or SAG0332_RS113515

8. Nicotinate-Nucleotide Adenylyltransferase (NNATr), EC 2.7.7.1, 2.7.7.18
   ATP + proton + Nicotinate D-ribonucleotide → Deamino-NAD+ + Diphosphate  (cytosol)
   Genes: 1154923.3.1554_4.peg

9. NAD synthase (nh3) (NADS1), EC 6.3.1.5, 6.3.5.1
   ATP + Deamino-NAD+ + Ammonium → AMP + proton + Nicotinamide adenine dinucleotide + Diphosphate  (cytosol)
   Genes: 1154923.3.1427.peg

10. NAD Synthase (Glutamine-Hydrolysing) (NADS2), EC 6.3.5.1
   ATP + Deamino-NAD+ + L-glutamine + Water → AMP + L-glutamate + proton + Nicotinamide adenine dinucleotide + Diphosphate  (cytosol)
   Genes: WP_001042254.1

11. Nicotinate-nucleotide dimethylbenzimidazole phosphoribosyltransferase (NNDMBRT), EC 2.4.2.21
   5,6-Dimethylbenzimidazole + Nicotinate D-ribonucleotide → N1-(5-Phospho-alpha-D-ribosyl)-5,6-dimethylbenzimidazole + proton + Nicotinate  (cytosol)

12. nucleotide phosphatase (NP1_r), EC 2.4.2.1
   proton + Nicotinate + alpha-D-Ribose 1-phosphate ⇌ Nicotinate D-ribonucleoside + hydrogenphosphate  (cytosol)
   Genes: (SAG0332_RS115530 or SAG0332_RS115520) or (deoD [WP_000022113.1] or WP_000173383.1)

13. Nicotinate D-Ribonucleotide Phosphohydrolase (NT5C), EC 3.1.3.-, 3.1.3.5
   Water + Nicotinate D-ribonucleotide → Nicotinate D-ribonucleoside + hydrogenphosphate  (cytosol)
   Genes: SAG0332_RS119135

14. NADH peroxidase (NPR)
   Hydrogen peroxide + proton + Nicotinamide adenine dinucleotide - reduced → 2 Water + Nicotinamide adenine dinucleotide  (cytosol)
   Genes: (SAG0332_RS113610 or SAG0332_RS117580 or QOR44_RS01585 [WP_000137254.1]) or (SAG0332_RS117580 or SAG0332_RS113610 or QOR44_RS01585 [WP_000137254.1])

Genes: SAG0332_RS114270, 1154923.3.1427.peg, WP_001042254.1, WP_000276178.1, SAG0332_RS113515, SAG0332_RS112900, SAG0332_RS117305, SAG0332_RS112960, 1154923.3.1554_4.peg, SAG0332_RS115530, SAG0332_RS115520, deoD, WP_000173383.1, SAG0332_RS113610, SAG0332_RS117580, QOR44_RS01585, SAG0332_RS119135